eco_cellfree (igem2016-uoft-drylab/gol_FBA): Murein Biosynthesis
Organism: Escherichia coli str. K-12 substr. MG1655
15 reactions and 10 genes.

reaction | equation | compartment | EC | gene rule | PMID
MPTG: murein polymerizing transglycosylase | 2 Undecaprenyl-diphospho-N-acetylmuramoyl-(N-acetylglucosamine)-L-ala-D-glu-meso-2,6-diaminopimeloyl-D-ala-D-ala → two linked disacharide pentapeptide murein units (uncrosslinked, middle of chain) + 2 H+ + 2 Undecaprenyl diphosphate | all | - | (mrcA [b3396] and murJ [b1069]) or (mrcB [b0149] and murJ [b1069]) or (murJ [b1069] and pbpC [b2519]) | -
MCTP1App: murein crosslinking transpeptidase 1A:(A2pm->D-ala) (periplasm) | two linked disacharide pentapeptide murein units (uncrosslinked, middle of chain) → two disacharide linked murein units, pentapeptide crosslinked tetrapeptide (A2pm->D-ala) (middle of chain) + D-Alanine | all | - | ftsI [b0084] or mrdA [b0635] or mrcB [b0149] or mrcA [b3396] | -
MDDCP1pp: murein D,D-carboxypeptidase (murein5px4p) (periplasm) | H2O + two disacharide linked murein units, pentapeptide crosslinked tetrapeptide (A2pm->D-ala) (middle of chain) → D-Alanine + two disacharide linked murein units, tetrapeptide corsslinked tetrapeptide (A2pm->D-ala) (middle of chain) | all | 3.4.16.4 | dacA [b0632] or dacB [b3182] or dacC [b0839] or dacD [b2010] | -
MLDCP1App: murein L,D-carboxypeptidase (murein5px4p) (periplasm) | H2O + two disacharide linked murein units, pentapeptide crosslinked tetrapeptide (A2pm->D-ala) (middle of chain) → two disacharide linked murein units, tripeptide crosslinked tetrapeptide (A2pm->D-ala) (middle of chain) + D-Alanyl-D-alanine | all | 3.4.17.13 | - | -
MCTP1Bpp: murein crosslinking transpeptidase 1B:(A2pm->A2pm) (periplasm) | two linked disacharide pentapeptide murein units (uncrosslinked, middle of chain) → D-Alanyl-D-alanine + two disacharide linked murein units, pentapeptide corsslinked tripeptide (A2pm->A2pm) (middle of chain) | all | - | mrcB [b0149] or mrcA [b3396] | -
MLDCP3App: murein L,D-carboxypeptidase (murein5px3p) (periplasm) | H2O + two disacharide linked murein units, pentapeptide corsslinked tripeptide (A2pm->A2pm) (middle of chain) → two disacharide linked murein units, tripeptide crosslinked tripeptide (A2pm->A2pm) (middle of chain) + D-Alanyl-D-alanine | all | 3.4.17.13 | - | -
MDDCP3pp: murein D,D-carboxypeptidase (murein5p5p) (periplasm) | H2O + two linked disacharide pentapeptide murein units (uncrosslinked, middle of chain) → D-Alanine + two linked disacharide pentapeptide and tetrapeptide murein units (uncrosslinked, middle of chain) | all | 3.4.16.4 | dacA [b0632] or dacB [b3182] or dacC [b0839] or dacD [b2010] | -
MDDCP4pp: murein D,D-carboxypeptidase (murein5p4p) (periplasm) | H2O + two linked disacharide pentapeptide and tetrapeptide murein units (uncrosslinked, middle of chain) → two linked disacharide tetrapeptide murein units (uncrosslinked, middle of chain) + D-Alanine | all | 3.4.16.4 | dacA [b0632] or dacB [b3182] or dacC [b0839] or dacD [b2010] | -
MLDCP1Bpp: murein L,D-carboxypeptidase (murein4p4p) (periplasm) | H2O + two linked disacharide tetrapeptide murein units (uncrosslinked, middle of chain) → D-Alanine + two linked disacharide tetrapeptide and tripeptide murein units (uncrosslinked, middle of chain) | all | 3.4.17.13 | - | -
MLDCP2Bpp: murein L,D-carboxypeptidase (murein4p3p) (periplasm) | H2O + two linked disacharide tetrapeptide and tripeptide murein units (uncrosslinked, middle of chain) → D-Alanine + two linked disacharide tripeptide murein units (uncrosslinked, middle of chain) | all | 3.4.17.13 | - | -
MLDCP2App: murein L,D-carboxypeptidase (murein5p5p) (periplasm) | H2O + two linked disacharide pentapeptide murein units (uncrosslinked, middle of chain) → D-Alanyl-D-alanine + two linked disacharide pentapeptide and tripeptide murein units (uncrosslinked, middle of chain) | all | 3.4.17.13 | - | -
MDDCP5pp: murein D,D-carboxypeptidase (murein5p3p) (periplasm) | H2O + two linked disacharide pentapeptide and tripeptide murein units (uncrosslinked, middle of chain) → D-Alanine + two linked disacharide tetrapeptide and tripeptide murein units (uncrosslinked, middle of chain) | all | 3.4.16.4 | dacA [b0632] or dacB [b3182] or dacC [b0839] or dacD [b2010] | -
MPTG2: murein polymerizing transglycosylase 2 (three linked units) | two linked disacharide pentapeptide murein units (uncrosslinked, middle of chain) + Undecaprenyl-diphospho-N-acetylmuramoyl-(N-acetylglucosamine)-L-ala-D-glu-meso-2,6-diaminopimeloyl-D-ala-D-ala → three linked disacharide pentapeptide murein units (uncrosslinked, middle of chain) + Undecaprenyl diphosphate + H+ | all | - | (mrcA [b3396] and murJ [b1069]) or (mrcB [b0149] and murJ [b1069]) or (murJ [b1069] and pbpC [b2519]) | -
MCTP2App: murein crosslinking transpeptidase 1A:(A2pm->D-ala) (periplasm) | three linked disacharide pentapeptide murein units (uncrosslinked, middle of chain) → 2 D-Alanine + three disacharide linked murein units (pentapeptide crosslinked tetrapeptide (A2pm->D-ala) tetrapeptide corsslinked tetrapeptide (A2pm->D-ala)) (middle of chain) | all | - | ftsI [b0084] or mrdA [b0635] or mrcA [b3396] or mrcB [b0149] | -
MDDCP2pp: murein D,D-carboxypeptidase (murein5px4px4p) (periplasm) | H2O + three disacharide linked murein units (pentapeptide crosslinked tetrapeptide (A2pm->D-ala) tetrapeptide corsslinked tetrapeptide (A2pm->D-ala)) (middle of chain) → D-Alanine + three disacharide linked murein units (tetrapeptide crosslinked tetrapeptide (A2pm->D-ala) & tetrapeptide corsslinked tetrapeptide (A2pm->D-ala)) (middle of chain) | all | 3.4.16.4 | dacA [b0632] or dacB [b3182] or dacC [b0839] or dacD [b2010] | -

Genes: ftsI, mrdA, mrcB, mrcA, dacA, dacB, dacC, dacD, murJ, pbpC